EMBL GEMs Sphingomonas wittichii YR128: Methionine Metabolism
Organism: Sphingomonas wittichii YR128
14 reactions and 11 genes.
The model file names no subsystems; reactions are grouped by the subsystem or pathway that their identifiers have in BiGG, VMH, KEGG or MetaCyc, so a group may be only a fragment of its pathway.

1. Adenosylhomocysteinase, EC 3.3.1.1
   S-Adenosyl-L-homocysteine + H2O <-> Adenosine + L-Homocysteine  (cytosol)
   Genes: WP_037522953.1

2. Methionine synthase, EC 2.1.1.13
   5-Methyltetrahydrofolate + L-Homocysteine -> H+ + L-Methionine + 5,6,7,8-Tetrahydrofolate  (cytosol)
   Genes: WP_037522237.1

3. Methionine adenosyltransferase, EC 2.5.1.6
   ATP + H2O + L-Methionine -> S-Adenosyl-L-methionine + Phosphate + Diphosphate  (cytosol)
   Genes: WP_037524516.1

4. Methionine g lyase, EC 4.4.1.11
   H2O + L-Methionine -> 2-Oxobutanoate + Ammonium + Methanethiol  (cytosol)
   Genes: WP_037524422.1

5. Methionine oxidation (spontaneous)
   Hydrogen peroxide + L-Methionine -> H2O + L-Methionine Sulfoxide  (cytosol)
   Genes: none (spontaneous)

6. L-methionine-S-oxide reductase, EC 1.8.4.14
   L-Methionine Sulfoxide + Reduced thioredoxin -> H2O + L-Methionine + Oxidized thioredoxin  (cytosol)
   Genes: WP_037524279.1 or WP_081912093.1 or (WP_037522635.1 and WP_037524279.1)

7. Methionine oxidation 2 (spontaneous)
   Hydrogen peroxide + L-Methionine -> H2O + L-methionine-R-sulfoxide  (cytosol)
   Genes: none (spontaneous)

8. L-methionine-R-sulfoxide reductase, EC 1.8.4.14
   L-methionine-R-sulfoxide + Reduced thioredoxin -> H2O + L-Methionine + Oxidized thioredoxin  (cytosol)
   Genes: WP_037524279.1 or WP_037525003.1 or (WP_037522635.1 and WP_037525003.1)

9. METS, EC 2.1.1.13
   5-Methyltetrahydrofolate + L-Homocysteine -> L-Methionine + 5,6,7,8-Tetrahydrofolate  (cytosol)
   Genes: WP_037522237.1

10. Homoserine O trans acetylase, EC 2.3.1.31
   Acetyl-CoA + L-Homoserine <-> CoA + O Acetyl L homoserine  (cytosol)
   Genes: WP_037527435.1

11. O acetylhomoserine  thiol  lyase, EC 2.5.1.49
   Hydrogen sulfide + O Acetyl L homoserine -> Acetate + H+ + L-Homocysteine  (cytosol)
   Genes: WP_037523897.1

12. Homoserine O-succinyltransferase, EC 2.3.1.46
   L-Homoserine + Succinyl-CoA -> CoA + O-Succinyl-L-homoserine  (cytosol)
   Genes: WP_037527435.1

13. O-succinylhomoserine lyase (L-cysteine), EC 2.5.1.48
   L-Cysteine + O-Succinyl-L-homoserine -> L-Cystathionine + H+ + Succinate  (cytosol)

14. Cystathionine b-lyase, EC 4.4.1.8
   L-Cystathionine + H2O -> L-Homocysteine + Ammonium + Pyruvate  (cytosol)
   Genes: WP_037524890.1